Nucleotide metabolism - Synechocystis sp. PCC 6803 PCC-N
KEGG pathway sys01232
Organism: Synechocystis sp. PCC 6803 PCC-N (Prokaryotes > Bacteria > Cyanobacteriota > Synechocystis)
Derived from the reference map by orthology, which does not show that the pathway is active here.
Class: Pathway map

Deoxyribonucleotide biosynthesis, ADP/GDP/CDP/UDP => dATP/dGTP/dCTP/dUTP (module M00053, complete in this genome)
1. ADP => dADP. dADP + Thioredoxin disulfide + H2O <=> Thioredoxin + ADP (R02017, EC 1.17.4.1). Catalysed by ribonucleoside-diphosphate reductase alpha chain: nrdA (SYNPCCN_1758); ribonucleoside-diphosphate reductase beta chain: slr0591 (SYNPCCN_3144).
2. dADP <=> dATP. ATP + dADP <=> ADP + dATP (R01137, EC 2.7.4.6). Catalysed by nucleoside-diphosphate kinase: ndkR (SYNPCCN_2023).
3. New starting compound: GDP => dGDP. dGDP + Thioredoxin disulfide + H2O <=> GDP + Thioredoxin (R02019, EC 1.17.4.1). Catalysed by ribonucleoside-diphosphate reductase alpha chain: nrdA; ribonucleoside-diphosphate reductase beta chain: slr0591.
4. dGDP <=> dGTP. ATP + dGDP <=> ADP + dGTP (R01857, EC 2.7.4.6). Catalysed by nucleoside-diphosphate kinase: ndkR.
5. New starting compound: CDP => dCDP. dCDP + Thioredoxin disulfide + H2O <=> Thioredoxin + CDP (R02024, EC 1.17.4.1). Catalysed by ribonucleoside-diphosphate reductase alpha chain: nrdA; ribonucleoside-diphosphate reductase beta chain: slr0591.
6. dCDP <=> dCTP. ATP + dCDP <=> ADP + dCTP (R02326, EC 2.7.4.6). Catalysed by nucleoside-diphosphate kinase: ndkR.
7. New starting compound: UDP <=> dUDP. dUDP + Thioredoxin disulfide + H2O <=> Thioredoxin + UDP (R02018, EC 1.17.4.1). Catalysed by ribonucleoside-diphosphate reductase alpha chain: nrdA; ribonucleoside-diphosphate reductase beta chain: slr0591.
8. dUDP <=> dUTP. ATP + dUDP <=> ADP + dUTP (R02331, EC 2.7.4.6). Catalysed by nucleoside-diphosphate kinase: ndkR.

Guanine ribonucleotide biosynthesis, IMP => GDP,GTP (module M00050, complete in this genome)
1. IMP => Xanthosine 5'-phosphate. IMP + NAD+ + H2O <=> Xanthosine 5'-phosphate + NADH + H+ (R01130, EC 1.1.1.205). Catalysed by IMP dehydrogenase: guaB (SYNPCCN_1335).
2. Xanthosine 5'-phosphate => GMP. ATP + Xanthosine 5'-phosphate + Ammonia <=> AMP + Diphosphate + GMP (R01230, EC 6.3.5.2). Catalysed by GMP synthase (glutamine-hydrolysing): guaA (SYNPCCN_2243). Alternatively: ATP + Xanthosine 5'-phosphate + L-Glutamine + H2O <=> AMP + Diphosphate + GMP + L-Glutamate (R01231, EC 6.3.5.2). Catalysed by GMP synthase (glutamine-hydrolysing): guaA.
3. GMP <=> GDP. ATP + GMP <=> ADP + GDP (R00332, EC 2.7.4.8). Catalysed by guanylate kinase: gmk (SYNPCCN_0072).
4. GDP <=> GTP. ATP + GDP <=> ADP + GTP (R00330, EC 2.7.4.6). Catalysed by nucleoside-diphosphate kinase: ndkR.

Pyrimidine ribonucleotide biosynthesis, UMP => UDP/UTP,CDP/CTP (module M00052, complete in this genome)
1. UMP <=> UDP. ATP + UMP <=> ADP + UDP (R00158, EC 2.7.4.22). Catalysed by uridylate kinase: pyrH (SYNPCCN_1985).
2. UDP <=> UTP. ATP + UDP <=> ADP + UTP (R00156, EC 2.7.4.6). Catalysed by nucleoside-diphosphate kinase: ndkR.
3. UTP => CTP. ATP + UTP + Ammonia <=> ADP + Orthophosphate + CTP (R00571, EC 6.3.4.2). Catalysed by CTP synthase: pyrG (SYNPCCN_1723). Alternatively: ATP + UTP + L-Glutamine + H2O <=> ADP + Orthophosphate + CTP + L-Glutamate (R00573, EC 6.3.4.2). Catalysed by CTP synthase: pyrG.
4. CTP <=> CDP. ATP + CDP <=> ADP + CTP (R00570, EC 2.7.4.6). Catalysed by nucleoside-diphosphate kinase: ndkR.

Adenine ribonucleotide biosynthesis, IMP => ADP,ATP (module M00049, complete in this genome)
1. IMP => N6-(1,2-Dicarboxyethyl)-AMP. GTP + IMP + L-Aspartate <=> GDP + Orthophosphate + N6-(1,2-Dicarboxyethyl)-AMP (R01135, EC 6.3.4.4). Catalysed by adenylosuccinate synthase: purA (SYNPCCN_0743).
2. N6-(1,2-Dicarboxyethyl)-AMP => AMP. N6-(1,2-Dicarboxyethyl)-AMP <=> Fumarate + AMP (R01083, EC 4.3.2.2). Catalysed by adenylosuccinate lyase: purB (SYNPCCN_1908).
3. AMP <=> ADP. ATP + AMP <=> 2 ADP (R00127, EC 2.7.4.3). Catalysed by adenylate kinase: adk (SYNPCCN_0065), adk (SYNPCCN_0755).
4. ADP <=> ATP. ATP + NDP <=> ADP + Nucleoside triphosphate (R00331, EC 2.7.4.6). Catalysed by nucleoside-diphosphate kinase: ndkR.

Pyrimidine deoxyribonucleotide biosynthesis, UDP => dTTP (module M00938, partly present)
1. UDP <=> dUDP. Reaction R02018 (nrdA, slr0591), as in step 7 of module M00053.
2. dUDP <=> dUTP. Reaction R02331 (ndkR), as in step 8 of module M00053.
3. dUTP => dUMP. Reaction R02100. No gene is listed for this step.
4. dUMP => dTMP. 5,10-Methylenetetrahydrofolate + dUMP + NADPH + H+ <=> Tetrahydrofolate + dTMP + NADP+ (R06613, EC 2.1.1.148). Catalysed by thymidylate synthase (FAD): dgt (SYNPCCN_0498).
5. dTMP => dTDP. ATP + dTMP <=> ADP + dTDP (R02094, EC 2.7.4.9). Catalysed by dTMP kinase: slr0379 (SYNPCCN_2133).
6. dTDP <=> dTTP. ATP + dTDP <=> ADP + dTTP (R02093, EC 2.7.4.6). Catalysed by nucleoside-diphosphate kinase: ndkR.

Adenine ribonucleotide degradation, AMP => Urate (module M00958, partly present)
1. AMP => IMP. Reaction R00181. No gene is listed for this step.
2. IMP => Inosine. IMP + H2O <=> Inosine + Orthophosphate (R01126, EC 3.1.3.5). Catalysed by 5'/3'-nucleotidase: surE (SYNPCCN_0905), surE (SYNPCCN_3120); 5'-nucleotidase / UDP-sugar diphosphatase: slr0306 (SYNPCCN_2708).
3. From the substrate of step 1: AMP => Adenosine. AMP + H2O <=> Adenosine + Orthophosphate (R00183, EC 3.1.3.5). Catalysed by 5'/3'-nucleotidase: surE; 5'-nucleotidase / UDP-sugar diphosphatase: slr0306.
4. Adenosine => Inosine. Adenosine + H2O <=> Inosine + Ammonia (R01560, EC 3.5.4.4). Catalysed by purine-nucleoside/S-methyl-5'-thioadenosine phosphorylase / adenosine deaminase: slr1573 (SYNPCCN_3008).
5. Inosine <=> Hypoxanthine. Inosine + Orthophosphate <=> Hypoxanthine + alpha-D-Ribose 1-phosphate (R01863, EC 2.4.2.1). Catalysed by purine-nucleoside/S-methyl-5'-thioadenosine phosphorylase / adenosine deaminase: slr1573.
6. Hypoxanthine => Xanthine. Reaction R01768 or R01769. No gene is listed for this step.
7. Xanthine => Urate. Reaction R02103 or R02107. No gene is listed for this step.

Guanine ribonucleotide degradation, GMP => Urate (module M00959, partly present)
1. GMP => Guanosine. GMP + H2O <=> Guanosine + Orthophosphate (R01227, EC 3.1.3.5). Catalysed by 5'/3'-nucleotidase: surE; 5'-nucleotidase / UDP-sugar diphosphatase: slr0306.
2. Guanosine <=> Guanine. Guanosine + Orthophosphate <=> Guanine + alpha-D-Ribose 1-phosphate (R02147, EC 2.4.2.1). Catalysed by purine-nucleoside/S-methyl-5'-thioadenosine phosphorylase / adenosine deaminase: slr1573.
3. Guanine => Xanthine. Guanine + H2O <=> Xanthine + Ammonia (R01676, EC 3.5.4.3). Catalysed by guanine deaminase: sll0051 (SYNPCCN_2335).
4. Xanthine => Urate. Reaction R02103 or R02107. No gene is listed for this step.

Further reactions
- Adenine <=> AMP. AMP + Diphosphate <=> Adenine + 5-Phospho-alpha-D-ribose 1-diphosphate (R00190, EC 2.4.2.7). Catalysed by adenine phosphoribosyltransferase: apt (SYNPCCN_1424).
- dGTP => Deoxyguanosine. dGTP + H2O <=> Deoxyguanosine + Triphosphate (R01856, EC 3.1.5.1). Catalysed by dGTPase: dgt (SYNPCCN_2408).
- dGMP => Deoxyguanosine. dGMP + H2O <=> Deoxyguanosine + Orthophosphate (R01968, EC 3.1.3.5). Catalysed by 5'/3'-nucleotidase: surE; 5'-nucleotidase / UDP-sugar diphosphatase: slr0306.
- dGMP <=> dGDP. ATP + dGMP <=> ADP + dGDP (R02090, EC 2.7.4.8). Catalysed by guanylate kinase: gmk.
- Cytosine => Uracil. Cytosine + H2O <=> Uracil + Ammonia (R00974, EC 3.5.4.1). Catalysed by cytosine/creatinine deaminase: codA (SYNPCCN_0952).
- Uracil => UMP. UMP + Diphosphate <=> Uracil + 5-Phospho-alpha-D-ribose 1-diphosphate (R00966, EC 2.4.2.9). Catalysed by uracil phosphoribosyltransferase: upp (SYNPCCN_0192); pyrimidine operon attenuation protein / uracil phosphoribosyltransferase: pyrR (SYNPCCN_2440).
- UMP => Uridine. UMP + H2O <=> Uridine + Orthophosphate (R00963, EC 3.1.3.5). Catalysed by 5'/3'-nucleotidase: surE; 5'-nucleotidase / UDP-sugar diphosphatase: slr0306.
- CMP => Cytidine. CMP + H2O <=> Cytidine + Orthophosphate (R00511, EC 3.1.3.5). Catalysed by 5'/3'-nucleotidase: surE; 5'-nucleotidase / UDP-sugar diphosphatase: slr0306.
- CMP <=> CDP. ATP + CMP <=> ADP + CDP (R00512, EC 2.7.4.25). Catalysed by pantoate ligase / CMP/dCMP kinase: panC_kcy (SYNPCCN_1589).
- dUMP => dUDP. ATP + dUMP <=> ADP + dUDP (R02098, EC 2.7.4.9). Catalysed by dTMP kinase: slr0379.
- dUMP => Deoxyuridine. dUMP + H2O <=> Deoxyuridine + Orthophosphate (R02102, EC 3.1.3.5). Catalysed by 5'/3'-nucleotidase: surE; 5'-nucleotidase / UDP-sugar diphosphatase: slr0306.
- dCMP => Deoxycytidine. dCMP + H2O <=> Deoxycytidine + Orthophosphate (R01664, EC 3.1.3.5). Catalysed by 5'/3'-nucleotidase: surE; 5'-nucleotidase / UDP-sugar diphosphatase: slr0306.
- dCMP <=> dCDP. ATP + dCMP <=> ADP + dCDP (R01665, EC 2.7.4.25). Catalysed by pantoate ligase / CMP/dCMP kinase: panC_kcy.
- dCTP => dUTP. dCTP + H2O <=> dUTP + Ammonia (R02325, EC 3.5.4.13). Catalysed by dCTP deaminase: sll1258 (SYNPCCN_1573).
- dTMP => Thymidine. dTMP + H2O <=> Thymidine + Orthophosphate (R01569, EC 3.1.3.5). Catalysed by 5'/3'-nucleotidase: surE; 5'-nucleotidase / UDP-sugar diphosphatase: slr0306.
- dTTP => dTMP. dTTP + H2O <=> dTMP + Diphosphate (R11323, EC 3.6.1.-). Catalysed by nucleoside triphosphate pyrophosphatase: maf (SYNPCCN_1850).
- Adenosine <=> Adenine. Adenosine + Orthophosphate <=> Adenine + alpha-D-Ribose 1-phosphate (R01561, EC 2.4.2.1). Catalysed by purine-nucleoside/S-methyl-5'-thioadenosine phosphorylase / adenosine deaminase: slr1573.
- Xanthosine 5'-phosphate => Xanthosine. Xanthosine 5'-phosphate + H2O <=> Xanthosine + Orthophosphate (R02719, EC 3.1.3.5). Catalysed by 5'/3'-nucleotidase: surE; 5'-nucleotidase / UDP-sugar diphosphatase: slr0306.
- UTP => UMP. UTP + H2O <=> UMP + Diphosphate (R00662, EC 3.6.1.-). Catalysed by nucleoside triphosphate pyrophosphatase: maf.
- CTP => CMP. CTP + H2O <=> CMP + Diphosphate (R00515, EC 3.6.1.-). Catalysed by nucleoside triphosphate pyrophosphatase: maf.
- XTP => Xanthosine 5'-phosphate. XTP + H2O <=> Xanthosine 5'-phosphate + Diphosphate (R02720, EC 3.6.1.66). Catalysed by XTP/dITP diphosphohydrolase: slr0402 (SYNPCCN_1959).
- dIDP <=> dITP. ATP + dIDP <=> ADP + dITP (R03530, EC 2.7.4.6). Catalysed by nucleoside-diphosphate kinase: ndkR.
- dITP => 2'-Deoxyinosine 5'-phosphate. dITP + H2O <=> 2'-Deoxyinosine 5'-phosphate + Diphosphate (R03531, EC 3.6.1.66). Catalysed by XTP/dITP diphosphohydrolase: slr0402.
- 2'-Deoxyinosine 5'-phosphate => Deoxyinosine. 2'-Deoxyinosine 5'-phosphate + H2O <=> Deoxyinosine + Orthophosphate (R12958, EC 3.1.3.5). Catalysed by 5'/3'-nucleotidase: surE; 5'-nucleotidase / UDP-sugar diphosphatase: slr0306.
- IDP <=> ITP. ATP + IDP <=> ADP + ITP (R00722, EC 2.7.4.6). Catalysed by nucleoside-diphosphate kinase: ndkR.
- dAMP <=> dADP. ATP + dAMP <=> ADP + dADP (R01547, EC 2.7.4.3). Catalysed by adenylate kinase: adk.
- dAMP => Deoxyadenosine. dAMP + H2O <=> Deoxyadenosine + Orthophosphate (R02088, EC 3.1.3.5). Catalysed by 5'/3'-nucleotidase: surE; 5'-nucleotidase / UDP-sugar diphosphatase: slr0306.

Modules complete in this genome
- Adenine ribonucleotide biosynthesis, IMP => ADP,ATP (M00049)
- Guanine ribonucleotide biosynthesis, IMP => GDP,GTP (M00050)
- Pyrimidine ribonucleotide biosynthesis, UMP => UDP/UTP,CDP/CTP (M00052)
- Deoxyribonucleotide biosynthesis, ADP/GDP/CDP/UDP => dATP/dGTP/dCTP/dUTP (M00053)
